A KEGG organism pathway
Organism: Microbacterium sp. RG1 (Prokaryotes > Bacteria > Actinomycetota > Microbacterium)
The steps and any description are KEGG's general ones. This genome's genes are matched to them by orthology.
Only part of this genome's gene assignments is listed here.

Reactions:
* Succinate <=> Fumarate. Quinone + Succinate <=> Hydroquinone + Fumarate (R02164, EC 1.3.5.1). Catalysed by succinate dehydrogenase flavoprotein subunit: EHF32_00605; succinate dehydrogenase iron-sulfur subunit: EHF32_00600; succinate dehydrogenase cytochrome b subunit: sdhC (EHF32_00615); succinate dehydrogenase membrane anchor subunit: EHF32_00610.
* Acetoacetyl-CoA => Acetyl-CoA. 2 Acetyl-CoA <=> CoA + Acetoacetyl-CoA (R00238, EC 2.3.1.9). Catalysed by acetyl-CoA C-acetyltransferase: EHF32_05790.
* Succinate => Succinyl-CoA. ATP + Succinate + CoA <=> ADP + Orthophosphate + Succinyl-CoA (R00405, EC 6.2.1.5). Catalysed by succinyl-CoA synthetase alpha subunit: sucD (EHF32_00290).
* 2-Oxoglutarate => Isocitrate. Isocitrate + NADP+ <=> 2-Oxoglutarate + CO2 + NADPH + H+ (R00267, EC 1.1.1.42). Catalysed by isocitrate dehydrogenase: EHF32_00365.

The pathway described above: Carbon fixation pathways in prokaryotes - Microbacterium sp. RG1
KEGG pathway mice00720
Class: Metabolism > Energy metabolism

Carbon fixation is an important pathway for autotrophs living in various environments. Plants and cyanobacteria fix CO2 as organic compounds using solar energy mainly by the reductive pentose phosphate cycle (also called Calvin cycle, Calvin-Benson cycle, or Calvin-Benson-Bassham cycle). There are, at least, five additional carbon fixation pathways known to exist in autotrophic bacteria and archaea, which differ in reducing compounds, energy source, and oxygen sensitivity of enzymes. (i) The reductive citric acid cycle (Arnon-Buchanan cycle) is found in microaerophiles and anaerobes, such as green sulfur bacteria. In one complete turn of this cycle, four molecules of CO2 are fixed by the enzymes that are sensitive to oxygen, resulting in the production of one molecule of oxaloacetate, which is itself an intermediate of the cycle. (ii) The reductive acetyl-CoA pathway (Wood-Ljungdahl pathway) is found in strictly anaerobic bacteria and archaea (Proteobacteria, Planctomycetes, Spirochaetes, and Euryarchaeota), some of which are methane-forming. A bifunctional enzyme, carbon monoxide dehydrogenase/acetyl-CoA synthase, catalyzes the reactions from CO2 to CO and from CO2 to a methyl group, and then to generate acetyl-CoA. (iii) The 3-hydroxypropionate bicycle is found in some green non-sulphur bacteria of the family Chloroflexaceae. In one complete turn of this bicycle, three molecules of bicarbonate are converted into one molecule of pyruvate. In addition, this bicycle provides the secondary benefit of useful intermediates for biosynthesis: acetyl-CoA, glyoxylate, and succinyl-CoA. (iv) The hydroxypropionate-hydroxybutyrate cycle is found in aerobic Crenarchaeota, Acidianus, Metallosphaera, and Sulfolobales. Some of the intermediates and the carboxylation reactions are the same as in the 3-hydroxypropionate bicycle. One complete turn of this cycle generates two molecules of acetyl-CoA, one of which is reutilized in the the cycle and the other is removed for cell material biosynthesis. (v) The dicarboxylate-hydroxybutyrate cycle was named after its intermediates: succinate (a kind of dicarboxylate) and hydroxybutyrate. This cycle has been found only in Ignicoccus hospitals, a strictly anaerobic hyperthermophilic archaea. Recent genome study suggests that this cycle may exist in Desulfurococcales (to which Ignicoccus belongs) and Thermoproteales (a taxon close to the origin of archaea). The first half of the cycle, from acetyl-CoA to succinate-CoA, corresponds to the reductive citric acid cycle and the latter half of the cycle, from succinate-CoA to two molecules of acetyl-CoA, corresponds to the hydroxypropionate-hydroxybutyrate cycle.
